One subsystem of model (Naufal-Alif28/KPN_GENRE), a genome-scale metabolic model of Klebsiella pneumoniae subsp. pneumoniae MGH 78578: 8 reactions and 12 genes.
The model file names no subsystems; reactions are grouped by the subsystem or pathway that their identifiers have in BiGG, VMH, KEGG or MetaCyc, so a group may be only a fragment of its pathway.

1. Fumarase, EC 4.2.1.2
   Fumarate + H2O -> L-Malate  (cytosol)
   Genes: fumA [KPN_01516] or fumC [KPN_01517]
   Rhea 12463, 12461; KEGG R01082; MetaNetX MNXR99705

2. Malate dehydrogenase, EC 1.1.1.37, 1.1.1.299
   L-Malate + NAD+ -> H+ + NADH + Oxaloacetate  (cytosol)
   Genes: mdh [KPN_03644]
   Rhea 21432, 21433; KEGG R00342; MetaNetX MNXR101439

3. Citrate synthase, EC 2.3.3.16, 2.3.3.1, 2.3.3.3
   Acetyl-CoA + H2O + Oxaloacetate -> Citrate + CoA + H+  (cytosol)
   Genes: gltA [KPN_00727]
   Rhea 16847, 16846; KEGG R00351; MetaNetX MNXR96920

4. Aconitase (half-reaction A, Citrate hydro-lyase), EC 4.2.1.3
   Citrate -> Cis-Aconitate + H2O  (cytosol)
   Genes: acnB [KPN_00124] or acnA [KPN_01272]
   Rhea 10230, 10229; KEGG R01325; MetaNetX MNXR95386

5. Aconitase (half-reaction B, Isocitrate hydro-lyase), EC 4.2.1.3
   Cis-Aconitate + H2O -> Isocitrate  (cytosol)
   Genes: acnB [KPN_00124] or acnA [KPN_01272]
   Rhea 22145, 22144; KEGG R01900; MetaNetX MNXR95387

6. Isocitrate dehydrogenase (NADP), EC 1.1.1.42
   Isocitrate + NADP+ -> 2-Oxoglutarate + CO2 + NADPH  (cytosol)
   Genes: icdA [KPN_01144]
   Rhea 19629, 19630; KEGG R00267; MetaNetX MNXR100781

7. 2-Oxogluterate dehydrogenase, EC 1.2.1.52, 2.3.1.61, 1.8.1.4, 1.2.4.2
   2-Oxoglutarate + CoA + NAD+ -> CO2 + NADH + Succinyl-CoA  (cytosol)
   Genes: sucA [KPN_00732] and lpdA [KPN_00120] and sucB [KPN_00733]
   Rhea 27789, 27788; KEGG R08549; MetaNetX MNXR95655

8. Succinyl-CoA synthetase (ADP-forming), EC 6.2.1.5
   ADP C10H12N5O10P2 + Phosphate + Succinyl-CoA -> ATP C10H12N5O13P3 + CoA + Succinate  (cytosol)
   Genes: sucC [KPN_00734] and sucD [KPN_00735]
   Rhea 17664, 17663; KEGG R00405; MetaNetX MNXR104635

Subsystem: Citric Acid Cycle